A KEGG organism pathway
Organism: Fusobacterium vincentii 3_1_27 (Prokaryotes > Bacteria > Fusobacteriota > Fusobacterium)
Genes are placed on KEGG's reference pathway by orthology. The organism may not use every step.
Only part of this genome's gene assignments is listed here.

[Reaction sequence 1 (genes listed for only part of it)]
Step 1: Phosphoenolpyruvate + D-Erythrose 4-phosphate => 2-Dehydro-3-deoxy-D-arabino-heptonate 7-phosphate. Phosphoenolpyruvate + D-Erythrose 4-phosphate + H2O <=> 2-Dehydro-3-deoxy-D-arabino-heptonate 7-phosphate + Orthophosphate (R01826, EC 2.5.1.54). Catalysed by 3-deoxy-7-phosphoheptulonate synthase: HMPREF0405_01713.
Step 2: 2-Dehydro-3-deoxy-D-arabino-heptonate 7-phosphate => 3-Dehydroquinate. Reaction R03083.
Step 3: 3-Dehydroquinate <=> 3-Dehydroshikimate. 3-Dehydroquinate <=> 3-Dehydroshikimate + H2O (R03084, EC 4.2.1.10). Catalysed by 3-dehydroquinate dehydratase II: HMPREF0405_01641.
Step 4: 3-Dehydroshikimate <=> Shikimate. Reaction R02413.
Step 5: Shikimate => Shikimate 3-phosphate. ATP + Shikimate <=> ADP + Shikimate 3-phosphate (R02412, EC 2.7.1.71). Catalysed by shikimate kinase: HMPREF0405_00952.
Step 6: Shikimate 3-phosphate <=> 5-O-(1-Carboxyvinyl)-3-phosphoshikimate. Phosphoenolpyruvate + Shikimate 3-phosphate <=> Orthophosphate + 5-O-(1-Carboxyvinyl)-3-phosphoshikimate (R03460, EC 2.5.1.19). Catalysed by 3-phosphoshikimate 1-carboxyvinyltransferase: HMPREF0405_00830.
Step 7: 5-O-(1-Carboxyvinyl)-3-phosphoshikimate => Chorismate. 5-O-(1-Carboxyvinyl)-3-phosphoshikimate <=> Chorismate + Orthophosphate (R01714, EC 4.2.3.5). Catalysed by chorismate synthase: HMPREF0405_00829.

[Reaction sequence 2 (genes listed for only part of it)]
Step 1: Chorismate <=> Prephenate (R01715, EC 5.4.99.5). Catalysed by chorismate mutase: HMPREF0405_00226.
Step 2: Prephenate => Phenylpyruvate. Reaction R01373.
Step 3: Phenylpyruvate <=> L-Phenylalanine. L-Phenylalanine + 2-Oxoglutarate <=> Phenylpyruvate + L-Glutamate (R00694, EC 2.6.1.1, 2.6.1.57). Catalysed by aspartate aminotransferase: HMPREF0405_00639; aromatic-amino-acid transaminase: HMPREF0405_00379.

[Further reactions]
* 3-(4-Hydroxyphenyl)pyruvate <=> L-Tyrosine. L-Tyrosine + 2-Oxoglutarate <=> 3-(4-Hydroxyphenyl)pyruvate + L-Glutamate (R00734, EC 2.6.1.1, 2.6.1.57). Catalysed by aspartate aminotransferase: HMPREF0405_00639; aromatic-amino-acid transaminase: HMPREF0405_00379.
* Prephenate => L-Arogenate. Oxaloacetate + L-Arogenate <=> L-Aspartate + Prephenate (R01731, EC 2.6.1.57). Catalysed by aromatic-amino-acid transaminase: HMPREF0405_00379.

Name of this pathway: Phenylalanine, tyrosine and tryptophan biosynthesis - Fusobacterium vincentii 3_1_27
KEGG pathway fnt00400
Class: Metabolism > Amino acid metabolism
